Pathway: Fatty acid metabolism - Desulfitobacterium nosdiversum
KEGG pathway dns01212
Organism: Desulfitobacterium nosdiversum (Prokaryotes > Bacteria > Clostridia > Desulfitobacterium)
Derived from the reference map by orthology, which does not show that the pathway is active here.
Only part of this genome's gene assignments is listed here.
Class: Pathway map

## Reactions
Acetyl-[acyl-carrier protein] + Malonyl-[acyl-carrier protein] => Acetoacetyl-[acp]. Acetyl-[acyl-carrier protein] + Malonyl-[acyl-carrier protein] <=> Acetoacetyl-[acp] + CO2 + Acyl-carrier protein (R04355, EC 2.3.1.179). Catalysed by 3-oxoacyl-[acyl-carrier-protein] synthase II: fabF (ACHOLT_08480).
Butyryl-[acp] + Malonyl-[acyl-carrier protein] => 3-Oxohexanoyl-[acp]. Butyryl-[acp] + Malonyl-[acyl-carrier protein] <=> 3-Oxohexanoyl-[acp] + CO2 + Acyl-carrier protein (R04952, EC 2.3.1.179). Catalysed by 3-oxoacyl-[acyl-carrier-protein] synthase II: fabF.
Hexanoyl-[acp] + Malonyl-[acyl-carrier protein] => 3-Oxooctanoyl-[acp]. Hexanoyl-[acp] + Malonyl-[acyl-carrier protein] <=> 3-Oxooctanoyl-[acp] + CO2 + Acyl-carrier protein (R04957, EC 2.3.1.179). Catalysed by 3-oxoacyl-[acyl-carrier-protein] synthase II: fabF.
Octanoyl-[acp] + Malonyl-[acyl-carrier protein] => 3-Oxodecanoyl-[acp]. Octanoyl-[acp] + Malonyl-[acyl-carrier protein] <=> 3-Oxodecanoyl-[acp] + CO2 + Acyl-carrier protein (R04960, EC 2.3.1.179). Catalysed by 3-oxoacyl-[acyl-carrier-protein] synthase II: fabF.
Decanoyl-[acp] + Malonyl-[acyl-carrier protein] => 3-Oxododecanoyl-[acp]. Decanoyl-[acp] + Malonyl-[acyl-carrier protein] <=> 3-Oxododecanoyl-[acp] + CO2 + Acyl-carrier protein (R04963, EC 2.3.1.179). Catalysed by 3-oxoacyl-[acyl-carrier-protein] synthase II: fabF.
Dodecanoyl-[acyl-carrier protein] + Malonyl-[acyl-carrier protein] => 3-Oxotetradecanoyl-[acp]. Dodecanoyl-[acyl-carrier protein] + Malonyl-[acyl-carrier protein] <=> 3-Oxotetradecanoyl-[acp] + CO2 + Acyl-carrier protein (R04726, EC 2.3.1.179). Catalysed by 3-oxoacyl-[acyl-carrier-protein] synthase II: fabF.
Tetradecanoyl-[acp] + Malonyl-[acyl-carrier protein] => 3-Oxohexadecanoyl-[acp]. Tetradecanoyl-[acp] + Malonyl-[acyl-carrier protein] <=> 3-Oxohexadecanoyl-[acp] + CO2 + Acyl-carrier protein (R04968, EC 2.3.1.179). Catalysed by 3-oxoacyl-[acyl-carrier-protein] synthase II: fabF.
Acetyl-CoA => Malonyl-CoA. ATP + Acetyl-CoA + HCO3- <=> ADP + Orthophosphate + Malonyl-CoA (R00742, EC 6.4.1.2). Catalysed by acetyl-CoA carboxylase, biotin carboxylase subunit: accC (ACHOLT_09890).
Hexadecanoyl-[acp] => 3-Oxostearoyl-[acp]. Hexadecanoyl-[acp] + Malonyl-[acyl-carrier protein] <=> 3-Oxostearoyl-[acp] + Acyl-carrier protein + CO2 (R07762, EC 2.3.1.179). Catalysed by 3-oxoacyl-[acyl-carrier-protein] synthase II: fabF.
